A KEGG organism pathway
Organism: Enterobacter hormaechei subsp. xiangfangensis (Prokaryotes > Bacteria > Enterobacteria > Enterobacter)
Derived from the reference map by orthology, which does not show that the pathway is active here.

Reaction sequence 1
(1) 3,4-Dihydroxyphenylacetate <=> 2-Hydroxy-5-carboxymethylmuconate semialdehyde. 3,4-Dihydroxyphenylacetate + Oxygen <=> 2-Hydroxy-5-carboxymethylmuconate semialdehyde (R03303, EC 1.13.11.15). Catalysed by 3,4-dihydroxyphenylacetate 2,3-dioxygenase: BFV63_03005.
(2) 2-Hydroxy-5-carboxymethylmuconate semialdehyde <=> 5-Carboxymethyl-2-hydroxymuconate. 2-Hydroxy-5-carboxymethylmuconate semialdehyde + NAD+ + H2O <=> 5-Carboxymethyl-2-hydroxymuconate + NADH + H+ (R04418, EC 1.2.1.60). Catalysed by 5-carboxymethyl-2-hydroxymuconic-semialdehyde dehydrogenase: BFV63_03010.
(3) 5-Carboxymethyl-2-hydroxymuconate <=> 5-Carboxy-2-oxohept-3-enedioate (R04379, EC 5.3.3.10). Catalysed by 5-carboxymethyl-2-hydroxymuconate isomerase: BFV63_03000.
(4) 5-Carboxy-2-oxohept-3-enedioate => 2-Hydroxyhepta-2,4-dienedioate. 5-Carboxy-2-oxohept-3-enedioate <=> 2-Hydroxyhepta-2,4-dienedioate + CO2 (R04380, EC 4.1.1.68). Catalysed by 5-oxopent-3-ene-1,2,5-tricarboxylate decarboxylase / 2-hydroxyhepta-2,4-diene-1,7-dioate isomerase: BFV63_03015.
(5) 2-Hydroxyhepta-2,4-dienedioate <=> 2-Oxohept-3-enedioate. 2-Oxohept-3-enedioate <=> 2-Hydroxyhepta-2,4-dienedioate (R04134, EC 5.3.3.-). Catalysed by 5-oxopent-3-ene-1,2,5-tricarboxylate decarboxylase / 2-hydroxyhepta-2,4-diene-1,7-dioate isomerase: BFV63_03015.

Further reactions
- L-Tyrosine <=> 3-(4-Hydroxyphenyl)pyruvate. L-Tyrosine + 2-Oxoglutarate <=> 3-(4-Hydroxyphenyl)pyruvate + L-Glutamate (R00734, EC 2.6.1.1, 2.6.1.57, 2.6.1.9). Catalysed by aspartate aminotransferase: BFV63_07540; histidinol-phosphate aminotransferase: BFV63_14160; aromatic-amino-acid transaminase: BFV63_01570.
- 3,4-Dihydroxyphenylacetaldehyde => 3,4-Dihydroxyphenylacetate. 3,4-Dihydroxyphenylacetaldehyde + NAD+ + H2O <=> 3,4-Dihydroxyphenylacetate + NADH + H+ (R03300, EC 1.2.1.39). Catalysed by phenylacetaldehyde dehydrogenase: BFV63_10400.
- Tyramine => 4-Hydroxyphenylacetaldehyde. Tyramine + H2O + Oxygen <=> 4-Hydroxyphenylacetaldehyde + Ammonia + Hydrogen peroxide (R02382, EC 1.4.3.21). Catalysed by primary-amine oxidase: tynA (BFV63_10415).
- 4-Hydroxyphenylacetaldehyde <=> 4-Hydroxyphenylacetate. 4-Hydroxyphenylacetaldehyde + NAD+ + H2O <=> 4-Hydroxyphenylacetate + NADH + H+ (R02695, EC 1.2.1.39). Catalysed by phenylacetaldehyde dehydrogenase: BFV63_10400.
- 4-Hydroxyphenylacetate => 3,4-Dihydroxyphenylacetate. 4-Hydroxyphenylacetate + Oxygen + NADH + H+ <=> 3,4-Dihydroxyphenylacetate + NAD+ + H2O (R02698, EC 1.14.14.9). Catalysed by 4-hydroxyphenylacetate 3-monooxygenase: BFV63_02975; flavin reductase (NADH): BFV63_02970.
- 2-Hydroxyhepta-2,4-dienedioate => 2,4-Dihydroxyhept-2-enedioate. 2-Hydroxyhepta-2,4-dienedioate + H2O <=> 2,4-Dihydroxyhept-2-enedioate (R06897, EC 4.2.1.-). Catalysed by 2-oxo-hept-3-ene-1,7-dioate hydratase: BFV63_02995.
- 2,4-Dihydroxyhept-2-enedioate => Succinate semialdehyde. Succinate semialdehyde + Pyruvate <=> 2,4-Dihydroxyhept-2-enedioate (R01647, EC 4.1.2.52). Catalysed by 4-hydroxy-2-oxoheptanedioate aldolase: BFV63_02990, BFV63_16820.
- Succinate semialdehyde => Succinate. Succinate semialdehyde + NAD+ + H2O <=> Succinate + NADH + H+ (R00713, EC 1.2.1.16). Catalysed by succinate-semialdehyde dehydrogenase / glutarate-semialdehyde dehydrogenase: BFV63_02935, gabD (BFV63_19750).
- Succinate semialdehyde => Succinate. Succinate semialdehyde + NADP+ + H2O <=> Succinate + NADPH + H+ (R00714, EC 1.2.1.16, 1.2.1.79). Catalysed by succinate-semialdehyde dehydrogenase / glutarate-semialdehyde dehydrogenase: BFV63_02935, gabD.
- 2-Oxohept-3-enedioate => 2,4-Dihydroxyhept-2-enedioate. 2-Oxohept-3-enedioate + H2O <=> 2,4-Dihydroxyhept-2-enedioate (R04132, EC 4.2.1.-). Catalysed by 2-oxo-hept-3-ene-1,7-dioate hydratase: BFV63_02995.
- Dopamine => 3,4-Dihydroxyphenylacetaldehyde. Dopamine + H2O + Oxygen <=> 3,4-Dihydroxyphenylacetaldehyde + Ammonia + Hydrogen peroxide (R04300, EC 1.4.3.21). Catalysed by primary-amine oxidase: tynA.
- 3-Hydroxyphenylacetate => 3,4-Dihydroxyphenylacetate. 3-Hydroxyphenylacetate + Oxygen + NADH + H+ <=> 3,4-Dihydroxyphenylacetate + NAD+ + H2O (R03299, EC 1.14.14.9). Catalysed by 4-hydroxyphenylacetate 3-monooxygenase: BFV63_02975; flavin reductase (NADH): BFV63_02970.
- 3,4-Dihydroxyphenylethyleneglycol <=> 3,4-Dihydroxymandelaldehyde. 3,4-Dihydroxyphenylethyleneglycol + NAD+ <=> 3,4-Dihydroxymandelaldehyde + NADH + H+ (R04880, EC 1.1.1.1). Catalysed by alcohol dehydrogenase: BFV63_21775; S-(hydroxymethyl)glutathione dehydrogenase / alcohol dehydrogenase: BFV63_10710; acetaldehyde dehydrogenase / alcohol dehydrogenase: BFV63_12400; alcohol dehydrogenase, propanol-preferring: BFV63_11390.

The pathway described above: Tyrosine metabolism - Enterobacter hormaechei subsp. xiangfangensis
KEGG pathway exf00350
Class: Metabolism > Amino acid metabolism

Modules complete in this genome
- Homoprotocatechuate degradation, homoprotocatechuate => 2-oxohept-3-enedioate (M00533)
